596315.3 (emmamglass/ProbioticsAndWomensHealth): Fatty acid biosynthesis
Organism: Peptostreptococcus stomatis DSM 17678
33 reactions and 14 genes.
The model file names no subsystems; reactions are grouped by the subsystem or pathway that their identifiers have in BiGG, VMH, KEGG or MetaCyc, so a group may be only a fragment of its pathway.
The model names genes by KEGG entries, such as sbac:BVH56_03820. These are probably homologs, not this organism's own genes.

1. ACCOACr (rxn38011_c), EC 6.4.1.2
   Acetyl-CoA + H2CO3 + ATP => Malonyl-CoA + ADP + Phosphate + H+  (cytosol)
   Genes: sbac:BVH56_03820 or cst:CLOST_0892 or caby:Cabys_2133 or ciu:G4D55_14295

2. FabD (rxn30156_c), EC 2.3.1.39, 2.3.1.85, 2.3.1.86
   H+ + Malonyl-CoA + ACP <=> CoA + Malonyl-acyl-carrierprotein-  (cytosol)
   Genes: roc:HF520_05880

3. 3-oxo-hexanoyl-[acyl-carrier protein] synthase (rxn38482_c), EC 2.3.1.179, 2.3.1.180, 2.3.1.41
   Malonyl-acyl-carrierprotein- + Butyryl-ACP <=> CO2 + 3-Oxohexanoyl-[acp] + ACP  (cytosol)
   Genes: sgy:Sgly_3032

4. 3-Hydroxyhexanoyl-[Acyl-Carrier Protein] Reductase (rxn38484_c), EC 1.1.1.100, 2.3.1.85, 2.3.1.86
   D-3-Hydroxyhexanoyl-[acp] + NADP <=> 3-Oxohexanoyl-[acp] + NADPH  (cytosol)
   Genes: tte:TTE1472 or asul:DFR86_01430 or cdc:CD196_2416

5. 3-oxoacyl-[acyl-carrier-protein] synthase (rxn31276_c), EC 2.3.1.179, 2.3.1.180, 2.3.1.41
   Myristoyl-ACP + Malonyl-acyl-carrierprotein- <=> CO2 + 3-oxohexadecanoyl-acp + ACP  (cytosol)
   Genes: sgy:Sgly_3032

6. (3R)-3-Hydroxypalmitoyl-[acyl-carrier-protein]:NADP+ oxidoreductase (rxn31257_c), EC 1.1.1.100, 2.3.1.85, 2.3.1.86
   R-3-hydroxypalmitoyl-acyl-carrierprotein- + NADP + 2 H+ <=> 3-oxohexadecanoyl-acp + NADPH  (cytosol)
   Genes: tte:TTE1472 or asul:DFR86_01430 or cdc:CD196_2416

7. 3-oxo-decanoyl-[acyl-carrier protein] synthase (rxn38486_c), EC 2.3.1.179, 2.3.1.180, 2.3.1.41
   Octanoyl-ACP + Malonyl-acyl-carrierprotein- <=> CO2 + 3-oxodecanoyl-acp + ACP  (cytosol)
   Genes: sgy:Sgly_3032

8. (3R)-3-Hydroxydecanoyl-[acyl-carrier-protein]:NADP+ oxidoreductase (rxn31255_c), EC 1.1.1.100, 2.3.1.85, 2.3.1.86
   (R)-3-Hydroxydecanoyl-[acyl-carrier protein] + NADP <=> 3-oxodecanoyl-acp + NADPH + H+  (cytosol)
   Genes: tte:TTE1472 or asul:DFR86_01430 or cdc:CD196_2416

9. Beta-Ketoacyl-Acp Synthetase (rxn38490_c), EC 2.3.1.179, 2.3.1.180, 2.3.1.41
   Dodecanoyl-ACP + Malonyl-acyl-carrierprotein- <=> CO2 + 3-oxotetradecanoyl-acp + ACP  (cytosol)
   Genes: sgy:Sgly_3032

10. 3-Oxo-Meristoyl-[Acyl-Carrier Protein] Reductase (rxn38492_c), EC 1.1.1.100, 2.3.1.85, 2.3.1.86
   HMA + NADP <=> 3-oxotetradecanoyl-acp + NADPH  (cytosol)
   Genes: tte:TTE1472 or asul:DFR86_01430 or cdc:CD196_2416

11. 3-oxo-octanoyl-[acyl-carrier protein] synthase (rxn38485_c), EC 2.3.1.179, 2.3.1.180, 2.3.1.41
   H+ + Hexanoyl-ACP + Malonyl-acyl-carrierprotein- <=> CO2 + 3-oxooctanoyl-acp + ACP  (cytosol)
   Genes: sgy:Sgly_3032

12. (3R)-3-Hydroxyoctanoyl-[acyl-carrier-protein]:NADP+ oxidoreductase (rxn31256_c), EC 1.1.1.100, 2.3.1.85, 2.3.1.86
   (R)-3-Hydroxyoctanoyl-[acyl-carrier protein] + NADP <=> 3-oxooctanoyl-acp + NADPH + H+  (cytosol)
   Genes: tte:TTE1472 or asul:DFR86_01430 or cdc:CD196_2416

13. Acetoacetyl-[Acyl-Carrier Protein] Synthase (rxn37965_c), EC 2.3.1.179, 2.3.1.180, 2.3.1.41
   Acetyl-ACP + Malonyl-acyl-carrierprotein- <=> CO2 + Acetoacetyl-ACP + ACP  (cytosol)
   Genes: sgy:Sgly_3032

14. (3R)-3-Hydroxybutanoyl-[acyl-carrier protein]:NADP+ oxidoreductase (rxn31254_c), EC 1.1.1.100, 2.3.1.85, 2.3.1.86
   (R)-3-Hydroxybutanoyl-[acyl-carrier protein] + NADP <=> Acetoacetyl-ACP + NADPH  (cytosol)
   Genes: tte:TTE1472 or asul:DFR86_01430 or cdc:CD196_2416

15. 3-oxo-dodecanoyl-[acyl-carrier protein] synthase (rxn38487_c), EC 2.3.1.179, 2.3.1.180, 2.3.1.41
   Decanoyl-ACP + Malonyl-acyl-carrierprotein- <=> CO2 + 3-oxododecanoyl-acp + ACP  (cytosol)
   Genes: sgy:Sgly_3032

16. 3-Oxo-Dodecanoyl-[Acyl-Carrier Protein] Reductase (rxn38489_c), EC 1.1.1.100, 2.3.1.85, 2.3.1.86
   D-3-Hydroxydodecanoyl-[acp] + NADP <=> 3-oxododecanoyl-acp + NADPH  (cytosol)
   Genes: tte:TTE1472 or asul:DFR86_01430 or cdc:CD196_2416

17. 3-Oxoacyl-[Acyl-Carrier-Protein] Synthase Homolog (rxn30096_c), EC 2.3.1.-, 2.3.1.179, 2.3.1.41
   H+ + hexadecanoyl-acp + Malonyl-acyl-carrierprotein- <=> 3-Oxostearoyl-[acp] + CO2 + ACP  (cytosol)
   Genes: sgy:Sgly_3032

18. Oleoyl-[Acyl-Carrier-Protein] Hydrolase (rxn31328_c), EC 2.3.1.85, 3.1.2.14
   H2O + hexadecanoyl-acp <=> Palmitate + ACP  (cytosol)

19. Acyl-Coenzyme A Ligase (rxn37337_c), EC 6.2.1.3
   CoA + Palmitate + ATP => PPi + AMP + Palmitoyl-CoA + H+  (cytosol)
   Genes: ele:Elen_2879 or cdy:F3K33_18190

20. 2enoyl-acp reductase (c4:0) (rxn31253_c), EC 1.3.1.9, 2.3.1.86
   Butyryl-ACP + NAD <=> But-2-enoyl-[acyl-carrier protein] + NADH + 2 H+  (cytosol)
   Genes: cls:CXIVA_03570 or cst:CLOST_0896

21. Crotonoyl-[Acyl-Carrier-Protein] Hydratase (rxn31321_c), EC 4.2.1.58
   (R)-3-Hydroxybutanoyl-[acyl-carrier protein] <=> H2O + But-2-enoyl-[acyl-carrier protein]  (cytosol)
   Genes: eav:EH197_18605

22. C-acyltransferase(decarboxylating, oxoacyl- and enoyl-reducing) (rxn31275_c), EC 1.3.1.9, 2.3.1.86
   Myristoyl-ACP + NAD <=> (2E)-Tetradecenoyl-[acp] + NADH + 2 H+  (cytosol)
   Genes: cls:CXIVA_03570 or cst:CLOST_0896

23. Fatty-Acid Synthase (rxn31326_c), EC 2.3.1.85, 2.3.1.86, 4.2.1.59
   HMA <=> H2O + (2E)-Tetradecenoyl-[acp]  (cytosol)
   Genes: eav:EH197_18605

24. Trans Dodec-2-Enoyl-[Acp] Reductase (rxn25749_c), EC 1.3.1.9, 2.3.1.86
   Dodecanoyl-ACP + NAD <=> (2E)-Dodecenoyl-[acp] + NADH + 2 H+  (cytosol)
   Genes: cls:CXIVA_03570 or cst:CLOST_0896

25. Fatty-Acid Synthase (rxn31325_c), EC 2.3.1.85, 2.3.1.86, 4.2.1.58
   D-3-Hydroxydodecanoyl-[acp] <=> H2O + (2E)-Dodecenoyl-[acp]  (cytosol)
   Genes: eav:EH197_18605

26. 2enoyl-acp reductase (c16:0) (rxn31277_c), EC 1.3.1.9, 2.3.1.86
   hexadecanoyl-acp + NAD <=> (2E)-Hexadecenoyl-[acp] + NADH + H+  (cytosol)
   Genes: cls:CXIVA_03570 or cst:CLOST_0896

27. Fatty-Acid Synthase (rxn31327_c), EC 2.3.1.85, 2.3.1.86, 4.2.1.61
   2 H+ + R-3-hydroxypalmitoyl-acyl-carrierprotein- <=> H2O + (2E)-Hexadecenoyl-[acp]  (cytosol)
   Genes: eav:EH197_18605

28. Trans Oct-2-Enoyl-[Acp] Reductase (rxn25746_c), EC 1.3.1.9, 2.3.1.86
   Octanoyl-ACP + NAD <=> (2E)-Octenoyl-[acp] + NADH + H+  (cytosol)
   Genes: cls:CXIVA_03570 or cst:CLOST_0896

29. Fatty-Acid Synthase (rxn31323_c), EC 2.3.1.85, 2.3.1.86, 4.2.1.58
   (R)-3-Hydroxyoctanoyl-[acyl-carrier protein] <=> H2O + (2E)-Octenoyl-[acp]  (cytosol)
   Genes: eav:EH197_18605

30. 2enoyl-acp reductase (c10:0) (rxn31272_c), EC 1.3.1.9, 2.3.1.86
   Decanoyl-ACP + NAD <=> (2E)-Decenoyl-[acp] + NADH + 2 H+  (cytosol)
   Genes: cls:CXIVA_03570 or cst:CLOST_0896

31. Fatty-Acid Synthase (rxn31324_c), EC 2.3.1.85, 2.3.1.86, 4.2.1.58
   (R)-3-Hydroxydecanoyl-[acyl-carrier protein] <=> H2O + H+ + (2E)-Decenoyl-[acp]  (cytosol)
   Genes: eav:EH197_18605

32. Trans Hex-2-Enoyl-[Acp]-Reductase (rxn25745_c), EC 1.3.1.9, 2.3.1.86
   Hexanoyl-ACP + NAD <=> (2E)-Hexenoyl-[acp] + NADH + H+  (cytosol)
   Genes: cls:CXIVA_03570 or cst:CLOST_0896

33. Fatty-Acid Synthase (rxn31322_c), EC 2.3.1.85, 2.3.1.86, 4.2.1.58
   D-3-Hydroxyhexanoyl-[acp] <=> H2O + (2E)-Hexenoyl-[acp]  (cytosol)
   Genes: eav:EH197_18605